One subsystem of Path2Models BMID000000141201, a genome-scale metabolic model of Oscillibacter valericigenes (strain DSM 18026 / NBRC 101213 / Sjm18-20): 7 reactions and 15 genes.
The model assigns no subsystems; reactions are grouped by the KEGG pathway of their KEGG reaction, so a group may be only a fragment of its pathway. Arrows are two-way because the pipeline did not curate directions.

- D-xylulose 5-phosphate(2-) <=> D-ribulose 5-phosphate(2-) in the intracellular. D-Ribulose-5-phosphate 3-epimerase (EC 5.1.3.1), encoded by OBV_06340 or MetaCyc_GJWX_651_MONOMER. KEGG R01529.
- L-arabinopyranose <=> L-Ribulose in the intracellular. L-Arabinose aldose-ketose-isomerase (EC 5.3.1.4), encoded by OBV_11920. KEGG R01761.
- D-xylulose 5-phosphate(2-) <=> L-ribulose 5-phosphate(2-) in the intracellular. L-ribulose-5-phosphate 4-epimerase (EC 5.1.3.4), encoded by OBV_11930 or MetaCyc_GJWX_1212_MONOMER. KEGG R05850.
- H(+) + D-xylulose 5-phosphate(2-) + ADP <=> ATP + D-Xylulose in the intracellular. ATP:D-xylulose 5-phosphotransferase (EC 2.7.1.17), encoded by OBV_11050 or OBV_11270 or OBV_11960 or OBV_26840. KEGG R01639.
- 5-dehydro-4-deoxy-D-glucuronate <=> 3-deoxy-D-glycero-hexo-2,5-diulosonate in the intracellular. 5-Dehydro-4-deoxy-D-glucuronate ketol-isomerase (EC 5.3.1.17), encoded by OBV_11520 or MetaCyc_GJWX_1171_MONOMER. KEGG R04383.
- H(+) + NADH(2-) + 3-deoxy-D-glycero-hexo-2,5-diulosonate <=> 2-dehydro-3-deoxy-D-gluconate + NAD(+) in the intracellular. 2-Dehydro-3-deoxy-D-gluconate:NAD+ 5-oxidoreductase (EC 1.1.1.125, 1.1.1.127), encoded by OBV_11540 or MetaCyc_GJWX_1173_MONOMER. KEGG R01542.
- H2O + UDP-D-glucose(2-) + 2 NAD(+) <=> 3 H(+) + 2 NADH(2-) + UDP-alpha-D-glucuronate(3-) in the intracellular. UDP-glucose:NAD+ 6-oxidoreductase (EC 1.1.1.22), encoded by MetaCyc_GJWX_568_MONOMER or MetaCyc_GJWX_3987_MONOMER. KEGG R00286.

Genes: OBV_06340, MetaCyc_GJWX_651_MONOMER, OBV_11920, OBV_11930, MetaCyc_GJWX_1212_MONOMER, OBV_11050, OBV_11270, OBV_11960, OBV_26840, OBV_11520, MetaCyc_GJWX_1171_MONOMER, OBV_11540, MetaCyc_GJWX_1173_MONOMER, MetaCyc_GJWX_568_MONOMER, MetaCyc_GJWX_3987_MONOMER

Subsystem: Pentose and glucuronate interconversions